One subsystem of Lactobacillus plantarum strain FlyG7.1.6 (Tjmoutinho/Lactobacillus), a genome-scale metabolic model of Lactiplantibacillus plantarum: 8 reactions and 15 genes.
The model file names no subsystems; reactions are grouped by the subsystem or pathway that their identifiers have in BiGG, VMH, KEGG or MetaCyc, so a group may be only a fragment of its pathway.

1. (S)-2-Methyl-3-oxopropanoyl-CoA:pyruvate carboxyltransferase, EC 2.1.3.1
   Pyruvate + D-methylmalonyl-CoA <-> Oxaloacetate + Propionyl-CoA  (cytosol)
   Genes: 1590_._618_._peg_._2591

2. Malonyl-CoA:pyruvate carboxytransferase, EC 2.1.3.1
   Pyruvate + Malonyl-CoA <-> Acetyl-CoA + Oxaloacetate  (cytosol)
   Genes: 1590_._618_._peg_._2591

3. propanoyl-CoA:formate C-propanoyltransferase, EC 2.3.1.-, 2.3.1.54
   CoA + 2-Oxobutyrate <-> Formate + Propionyl-CoA  (cytosol)
   Genes: 1590_._618_._peg_._2396

4. propanoyl-CoA:phosphate propanoyltransferase, EC 2.3.1.-, 2.3.1.222, 2.3.1.8
   Phosphate + Propionyl-CoA <-> CoA + Propionyl phosphate  (cytosol)
   Genes: 1590_._618_._peg_._544

5. ATP:propanoate phosphotransferase, EC 2.7.2.1, 2.7.2.15
   ATP + Propionate <-> ADP + Propionyl phosphate  (cytosol)
   Genes: 1590_._618_._peg_._1507 or 1590_._618_._peg_._1593 or 1590_._618_._peg_._1833

6. 3-oxopropanoate:NADP+ oxidoreductase (CoA-malonylating), EC 1.2.1.-, 1.2.1.18, 1.2.1.75
   NADP + CoA + 3-Oxopropanoate <-> NADPH + H+ + Malonyl-CoA  (cytosol)
   Genes: 1590_._618_._peg_._1782

7. Propane-1,3-diol:NAD+ 1-oxidoreductase, EC 1.1.1.1, 1.1.1.202
   NADH + H+ + Propanal <-> NAD + Optal  (cytosol)
   Genes: 1590_._618_._peg_._1927 or 1590_._618_._peg_._1928

8. 2-Hydroxybutyrate:NAD+ oxidoreductase, EC 1.1.1.27
   NAD + 2-Hydroxybutyrate <-> NADH + H+ + 2-Oxobutyrate  (cytosol)
   Genes: 1590_._618_._peg_._1214 or 1590_._618_._peg_._1215 or 1590_._618_._peg_._1388 or 1590_._618_._peg_._1462 or 1590_._618_._peg_._1976 or 1590_._618_._peg_._2092

Genes: 1590_._618_._peg_._2591, 1590_._618_._peg_._2396, 1590_._618_._peg_._1782, 1590_._618_._peg_._544, 1590_._618_._peg_._1507, 1590_._618_._peg_._1593, 1590_._618_._peg_._1833, 1590_._618_._peg_._1927, 1590_._618_._peg_._1928, 1590_._618_._peg_._1214, 1590_._618_._peg_._1215, 1590_._618_._peg_._1388, 1590_._618_._peg_._1462, 1590_._618_._peg_._1976, 1590_._618_._peg_._2092

Subsystem: Propanoate metabolism